Path2Models BMID000000142032: Nicotinate and nicotinamide metabolism
Organism: Rhodobacter sphaeroides (strain ATCC 17025 / ATH 2.4.3)
25 reactions and 25 genes.
The model assigns no subsystems; reactions are grouped by the KEGG pathway of their KEGG reaction, so a group may be only a fragment of its pathway. Arrows are two-way because the pipeline did not curate directions.

- fumarate(2-) <=> maleate(2-) in the intracellular. Maleate cis-trans-isomerase (EC 5.2.1.1), encoded by Rsph17025_3174.
- H(+) + hydrogen peroxide + Iminoaspartate <=> dioxygen + L-aspartate(1-) in the intracellular. L-aspartate:oxygen oxidoreductase (EC 1.4.3.16), encoded by Rsph17025_1547 or MetaCyc_GHE1_2874_MONOMER.
- H(+) + H(+) + Iminoaspartate + NADPH <=> L-aspartate(1-) + NADP(+) in the intracellular. L-aspartate:NADP+ oxidoreductase (deaminating) (EC 1.4.1.21), encoded by Rsph17025_1547.
- H(+) + H(+) + NADH(2-) + Iminoaspartate <=> L-aspartate(1-) + NAD(+) in the intracellular. L-aspartate:NAD+ oxidoreductase (deaminating) (EC 1.4.1.21), encoded by Rsph17025_1547.
- H(+) + diphosphate(3-) + AMP + NAD(+) <=> NH4(+) + ATP + deamido-NAD(2-) in the intracellular. deamido-NAD+:ammonia ligase (AMP-forming) (EC 6.3.1.5, 6.3.5.1), encoded by Rsph17025_1593 or MetaCyc_GHE1_4385_MONOMER or MetaCyc_GHE1_2920_MONOMER.
- H2O + deamido-NAD(2-) <=> 2 H(+) + AMP + nicotinate beta-D-ribonucleotide in the intracellular. Deamino-NAD+ nucleotidohydrolase (EC 3.6.1.22, 3.6.1.9), encoded by Rsph17025_0522.
- nicotinate beta-D-ribonucleotide + H2O <=> beta-D-ribosylnicotinate + phosphate in the intracellular. Nicotinate D-ribonucleotide phosphohydrolase (EC 3.1.3.5), encoded by Rsph17025_1977.
- H(+) + nicotinate + alpha-D-ribose 1-phosphate(2-) <=> beta-D-ribosylnicotinate + phosphate in the intracellular. Nicotinate D-ribonucleoside:orthophosphate ribosyltransferase (EC 2.4.2.1), encoded by Rsph17025_2286.
- H(+) + nicotinate beta-D-ribonucleotide + ATP <=> diphosphate(3-) + deamido-NAD(2-) in the intracellular. ATP:nicotinamide-nucleotide adenylyltransferase (EC 2.7.7.1, 2.7.7.18), encoded by Rsph17025_0489 or MetaCyc_GHE1_1818_MONOMER.
- H2O + ATP + deamido-NAD(2-) + L-glutamine zwitterion <=> H(+) + diphosphate(3-) + AMP + NAD(+) + L-glutamate in the intracellular. Deamido-NAD+:L-glutamine amido-ligase (AMP-forming) (EC 6.3.1.5, 6.3.5.1), encoded by Rsph17025_1593 or MetaCyc_GHE1_2920_MONOMER.
- H2O + NAD(+) <=> 2 H(+) + AMP + beta-nicotinamide D-ribonucleotide in the intracellular. NAD+ phosphohydrolase (EC 3.6.1.22, 3.6.1.9, 6.5.1.2), encoded by Rsph17025_0522.
- H(+) + ATP + beta-nicotinamide D-ribonucleotide <=> diphosphate(3-) + NAD(+) in the intracellular. ATP:nicotinamide-nucleotide adenylyltransferase (EC 2.7.7.1, 2.7.7.18), encoded by Rsph17025_0489.
- H(+) + NADP(+) + ADP <=> ATP + NAD(+) in the intracellular. ATP:NAD+ 2'-phosphotransferase (EC 2.7.1.23), encoded by Rsph17025_0353 or Rsph17025_1581 or Rsph17025_1582 or MetaCyc_GHE1_1682_MONOMER.
- NADPH + NAD(+) <=> NADH(2-) + NADP(+) in the intracellular. NADPH:NAD+ oxidoreductase (EC 1.6.1.1, 1.6.1.2), encoded by Rsph17025_1581 or Rsph17025_1582 or Rsph17025_0353 or MetaCyc_GHE1_2908_MONOMER or MetaCyc_GHE1_2909_MONOMER.
- H2O + NADP(+) <=> NAD(+) + phosphate in the intracellular. NADP+ 2'-phosphohydrolase (EC 3.1.3.-), no gene assigned.
- H2O + NAD(+) <=> H(+) + nicotinamide + ADP-D-ribose in the intracellular. NAD nucleosidase, mitochondrial (EC 3.2.2.5, 3.2.2.6, 3.5.1.-), no gene assigned.
- H2O + nicotinamide <=> NH4(+) + nicotinate in the intracellular. Nicotinamide amidohydrolase (EC 3.5.1.19), encoded by Rsph17025_0026 or MetaCyc_GHE1_4225_MONOMER or MetaCyc_GHE1_1356_MONOMER.
- H(+) + nicotinate + 5-phosphoribosyl diphosphate <=> diphosphate(3-) + nicotinate beta-D-ribonucleotide in the intracellular. Nicotinate D-ribonucleotide:diphosphate phosphoribosyltransferase (EC 2.4.2.11), encoded by Rsph17025_0025 or MetaCyc_GHE1_1355_MONOMER.
- H2O + beta-nicotinamide D-ribonucleotide <=> NH4(+) + nicotinate beta-D-ribonucleotide in the intracellular. Nicotinamide-D-ribonucleotide amidohydrolase (EC 3.5.1.42), encoded by MetaCyc_GHE1_2809_MONOMER.
- 2 H(+) + 5-phosphoribosyl diphosphate + quinolinate(2-) <=> diphosphate(3-) + CO(2) + nicotinate beta-D-ribonucleotide in the intracellular. Nicotinate-nucleotide:pyrophosphate phosphoribosyltransferase (carboxylating) (EC 2.4.2.19), encoded by MetaCyc_GHE1_113_MONOMER.
- H(+) + nicotinamide + beta-D-ribose <=> beta-nicotinamide D-riboside + H2O in the intracellular. N-ribosylnicotinamide ribohydrolase (EC 3.2.2.1, 3.2.2.3), encoded by Rsph17025_1107.
- H2O + beta-nicotinamide D-ribonucleotide <=> beta-nicotinamide D-riboside + phosphate in the intracellular. Nicotinamide ribonucleotide phosphohydrolase (EC 3.1.3.5), encoded by Rsph17025_1977.
- H(+) + nicotinamide + alpha-D-ribose 1-phosphate(2-) <=> beta-nicotinamide D-riboside + phosphate in the intracellular. N-Ribosylnicotinamide:orthophosphate ribosyltransferase (EC 2.4.2.1), encoded by Rsph17025_2286.
- H2O + beta-nicotinamide D-ribonucleotide <=> H(+) + nicotinamide + D-ribose 5-phosphate in the intracellular. Nicotinamide D-ribonucleotide phosphoribohydrolase (EC 3.2.2.14), no gene assigned.
- Iminoaspartate + glycerone phosphate <=> 2 H2O + quinolinate(2-) + phosphate in the intracellular. glycerone phosphate:iminosuccinate alkyltransferase (cyclizing) (EC 2.5.1.72), no gene assigned.

Genes: Rsph17025_3174, Rsph17025_0522, Rsph17025_1547, MetaCyc_GHE1_2874_MONOMER, Rsph17025_1977, Rsph17025_2286, Rsph17025_0489, MetaCyc_GHE1_1818_MONOMER, Rsph17025_1593, MetaCyc_GHE1_4385_MONOMER, MetaCyc_GHE1_2920_MONOMER, Rsph17025_0025, MetaCyc_GHE1_1355_MONOMER, Rsph17025_0026, MetaCyc_GHE1_4225_MONOMER, MetaCyc_GHE1_1356_MONOMER, Rsph17025_1107, Rsph17025_0353, Rsph17025_1581, Rsph17025_1582, MetaCyc_GHE1_1682_MONOMER, MetaCyc_GHE1_2908_MONOMER, MetaCyc_GHE1_2909_MONOMER, MetaCyc_GHE1_2809_MONOMER, MetaCyc_GHE1_113_MONOMER